One subsystem of AGORA2 Escherichia coli 3 2608, a genome-scale metabolic model of Escherichia coli 3 2608, version 2.01: 26 reactions and 40 genes.

- Citrate <-> cis-Aconitate + H2O in the cytosol. aconitase (half-reaction A, Citrate hydro-lyase) (EC 4.2.1.3), encoded by EC32608_RS04935 or (EC32608_RS22335 and EC32608_RS22335).
- cis-Aconitate + H2O <-> Isocitrate in the cytosol. aconitase (half-reaction B, Isocitrate hydro-lyase) (EC 4.2.1.3), encoded by EC32608_RS04935 or (EC32608_RS22335 and EC32608_RS22335).
- Isocitrate + NAD+ -> 2-Oxoglutarate + CO2 + NADH in the cytosol. isocitrate dehydrogenase NAD irreversible, no gene assigned.
- 2-Oxoglutarate + H+ + Thiamine diphosphate -> 3-Carboxy-1-hydroxypropyl-ThPP + CO2 in the cytosol. 2-oxoglutarate dehydrogenase (EC 1.2.4.2), encoded by 869679.4.4445_13.peg or 869679.4.5081_11.peg or 869679.4.5082_12.peg.
- 3-Carboxy-1-hydroxypropyl-ThPP + lipoamide <-> S-Succinyldihydrolipoamide + Thiamine diphosphate in the cytosol. 3-Carboxy-1-hydroxypropyl-ThPP:lipoamide (EC 1.2.4.2), encoded by 869679.4.4445_13.peg or 869679.4.5081_11.peg or 869679.4.5082_12.peg.
- Isocitrate + NADP+ -> 2-Oxoglutarate + CO2 + NADPH in the cytosol. Isocitrate Dehydrogenase (NADP) (EC 1.1.1.42), encoded by 869679.4.519_7.peg.
- Isocitrate -> glyoxylate + Succinate in the cytosol. Isocitrate lyase (EC 4.1.3.1), encoded by 869679.4.3840_41.peg.
- FAD + Succinate -> FADH2 + Fumarate in the cytosol. succinate dehydrogenase, no gene assigned.
- Fumarate + Menaquinol 8 -> Menaquinone 8 + Succinate in the cytosol. fumarate reductase (EC 1.3.99.1), encoded by 869679.4.4079_26.peg or 869679.4.4080_24.peg or 869679.4.4082_22.peg.
- L-malate + Menaquinone 8 -> Menaquinol 8 + Oxaloacetate in the cytosol. Malate dehydrogenase (menaquinone 8 as acceptor) (EC 1.1.5.4), encoded by 869679.4.1806_40.peg.
- L-malate + NAD+ <-> H+ + NADH + Oxaloacetate in the cytosol. Malate Dehydrogenase (EC 1.1.1.299, 1.1.1.37), encoded by 869679.4.3047_38.peg or 869679.4.5217_38.peg.
- ITP(3-) + Oxaloacetate -> CO2 + IDP(3-) + Phosphoenolpyruvate in the cytosol. ITP oxaloacetate carboxy lyase adding ITP phosphoenolpyruvate forming, irreversible, encoded by EC32608_RS09640 or WP_000050117.1.
- Citrate + CoA + H+ <-> Acetyl-CoA + H2O + Oxaloacetate in the cytosol. Oxaloacetate synthase, reversible (EC 2.3.3.1, 2.3.3.3, 4.1.3.7), encoded by 869679.4.5075.peg.
- ATP + Oxaloacetate -> ADP + CO2 + Phosphoenolpyruvate in the cytosol. phosphoenolpyruvate carboxykinase (EC 4.1.1.49), encoded by EC32608_RS10895.
- Menaquinone 8 + Succinate -> Fumarate + Menaquinol 8 in the cytosol. succinate dehydrogenase (irreversible) (menaquinone8), encoded by 869679.4.5077_29.peg or 869679.4.5078_33.peg.
- 2-Demethylmenaquinol 8 + Fumarate -> 2-Demethylmenaquinone 8 + Succinate in the cytosol. fumarate reductase (EC 1.3.99.1), encoded by 869679.4.4079_26.peg or 869679.4.4080_24.peg or 869679.4.4082_22.peg.
- Ubiquinone-8 + Succinate -> Fumarate + Ubiquinol-8 in the cytosol. succinate dehydrogenase (irreversible) (EC 1.3.5.2), encoded by 869679.4.5077_29.peg or 869679.4.5078_33.peg.
- Fumarate + Ubiquinol-8 -> Ubiquinone-8 + Succinate in the cytosol. fumarate reductase (EC 1.3.99.1), no gene assigned.
- ATP + CoA + Succinate <-> ADP + phosphate + Succinyl-CoA in the cytosol. succinyl-CoA synthetase (ADP-forming) (EC 6.2.1.5), encoded by 869679.4.5083_21.peg or 869679.4.5084_20.peg.
- dihydrolipoamide + Succinyl-CoA -> S-Succinyldihydrolipoamide + CoA in the cytosol. succinyl-CoA:enzyme N6-(dihydrolipoyl)lysine S-succinyltransferase, irreversible, encoded by 869679.4.4445_13.peg or 869679.4.5081_11.peg or 869679.4.5082_12.peg.
- Fumarate + H2O <-> L-malate in the cytosol. Fumarase (EC 4.2.1.2), encoded by 869679.4.1071_36.peg or 869679.4.1072_34.peg or 869679.4.3966_34.peg or 869679.4.4065_36.peg.
- FAD + L-malate -> FADH2 + Oxaloacetate in the cytosol. (S)-Malate:FAD oxidoreductase, irreversible, encoded by EC32608_RS17320 or WP_000758063.1.
- L-malate + Ubiquinone-8 -> Oxaloacetate + Ubiquinol-8 in the cytosol. Malate dehydrogenase (ubiquinone 8 as acceptor) (EC 1.1.5.4), encoded by 869679.4.1806_40.peg.
- L-malate + NAD+ -> CO2 + NADH + Pyruvate in the cytosol. malic enzyme (NAD) (EC 1.1.1.38), encoded by WP_000433457.1 or EC32608_RS21505.
- Citrate -> Acetate + Oxaloacetate in the cytosol. Citrate Lyase (EC 4.1.3.6), encoded by EC32608_RS02435 or EC32608_RS02440 or EC32608_RS02430.
- FADH2 + Ubiquinone-8 <-> FAD + Ubiquinol-8 in the cytosol. succinate dehyrdogenase (EC 1.3.99.1), encoded by ((EC32608_RS06665 or EC32608_RS01955) and (WP_000775540.1 or EC32608_RS06660 or EC32608_RS06410 or EC32608_RS01960)) or EC32608_RS0227720 or EC32608_RS01965.

Genes: 869679.4.4445_13.peg, 869679.4.5081_11.peg, 869679.4.5082_12.peg, EC32608_RS04935, EC32608_RS22335, EC32608_RS02435, EC32608_RS02440, EC32608_RS02430, 869679.4.4079_26.peg, 869679.4.4080_24.peg, 869679.4.4082_22.peg, 869679.4.1071_36.peg, 869679.4.1072_34.peg, 869679.4.3966_34.peg, 869679.4.4065_36.peg, 869679.4.519_7.peg, 869679.4.3840_41.peg, EC32608_RS17320, WP_000758063.1, 869679.4.3047_38.peg, 869679.4.5217_38.peg, 869679.4.1806_40.peg, WP_000433457.1, EC32608_RS21505, EC32608_RS09640, WP_000050117.1, 869679.4.5075.peg, EC32608_RS10895, EC32608_RS06665, EC32608_RS01955, WP_000775540.1, EC32608_RS06660, EC32608_RS06410, EC32608_RS01960, EC32608_RS0227720, EC32608_RS01965, 869679.4.5077_29.peg, 869679.4.5078_33.peg, 869679.4.5083_21.peg, 869679.4.5084_20.peg

Subsystem: Citric acid cycle